One subsystem of Reduced_model_CF_ZeLa_P8_Bio146 (LewisLabUCSD/iCHO3K), a genome-scale metabolic model of an organism or community that the file does not name: 47 reactions and 98 genes.

- galactosyl glucosyl ceramide + udpgalactose -> proton + udp c9h11n2o12p2 + trihexosyl ceramide in the cytosol. Lactosylceramide 4-alpha-galactosyltransferase, encoded by A4galt.
- h2o + sulfatide galactocerebroside -> proton + sulfate + d-galactosyl-n-acylsphingosine in the lysosome. Arylsulfatase A, encoded by Arsa.
- h2o + d-galactosyl-n-acylsphingosine -> d-galactose + n-acylsphingosine in the lysosome. Galactocerebrosidase, encoded by Galc.
- h2o + n-acylsphingosine -> rtotal c + sphingosine cytosol in the lysosome. N-acylsphingosine amidohydrolase, encoded by Asah1.
- udpgalactose + d-glucosyl-n-acylsphingosine -> proton + udp c9h11n2o12p2 + galactosyl glucosyl ceramide in the Golgi apparatus. UDP-GlcNac:Betagal Beta-1, 3-N-Acetylglucosaminyltransferase 3, Golgi Apparatus, encoded by B3gnt3.
- galactosyl glucosyl ceramide + cmp-n-acetylneuraminate -> proton + cmp c9h12n3o8p + alpha-n-acetylneuraminosyl-(2->3)-beta-d-galactosyl-(1->4)-beta-d-glucosylceramide(1-); gm3 in the Golgi apparatus. Lactosylceramide alpha-2,3-sialyltransferase, Golgi apparatus, encoded by St3gal5.
- cmp-n-acetylneuraminate + alpha-n-acetylneuraminosyl-(2->3)-beta-d-galactosyl-(1->4)-beta-d-glucosylceramide(1-); gm3 -> proton + cmp c9h12n3o8p + gd3 in the Golgi apparatus. Beta-galactoside alpha-2,3-sialyltransferase, encoded by St8sia1.
- acetyl-coa + gd3 -> coenzyme a + 9-o-acetylated gd3 in the Golgi apparatus. Ganglioside O-acetylation, encoded by Slc33a1.
- h2o + gd1b -> d-galactose + gd2 in the lysosome. Beta-Galactosidase, Lysosomal, encoded by Glb1.
- h2o + gd2 -> n-acetyl-d-galactosamine + gd3 in the lysosome. Hexosaminidase A, Lysosomal, encoded by (Hexa and LOC100756663) or LOC100756951 or LOC100766960.
- acetyl-coa + gd3 -> coenzyme a + 9-o-acetylated gd3 in the cytosol. Ganglioside O-acetylation, encoded by Slc33a1.
- h2o + digalactosylceramide -> d-galactose + d-galactosyl-n-acylsphingosine in the lysosome. galactosidase, alpha, encoded by Gla.
- d-glucosyl-n-acylsphingosine + udpgalactose -> proton + udp c9h11n2o12p2 + galactosyl glucosyl ceramide in the endoplasmic reticulum. HMR 0765, encoded by Glt8d1 or B4galt7 or Pigv or Pigb or Pomgnt1 or B4galt1 or Uggt2 or Galntl5 or Galnt7 or B4galt2 or A4gnt or B4galt6 or Glt8d2 or B4galt4 or LOC100760777 or Stt3a or Uggt1 or B4galnt3 or Pigm or Ogt or Gbgt1 or B3gnt7 or B4galt5 or B4galt3 or B3galt2 or B3galnt2 or Poglut1 or Stt3b or B4galnt2 or Mgat5b or B3gnt2 or B3galt1 or Fut9 or Fut10 or B3gntl1 or B3gnt4 or B3gnt5 or B3gnt8 or B3gnt3 or Fut7 or B3galt5 or B3glct or Fut4 or Fut11 or B3gnt6 or LOC100761532 or Mgat4d or B3gnt9 or Alg1.
- h2o + alpha-n-acetylneuraminosyl-(2->3)-beta-d-galactosyl-(1->4)-beta-d-glucosylceramide(1-); gm3 -> n-acetylneuraminate + galactosyl glucosyl ceramide in the lysosome. Sialidase, Lysosomal (Neu1), encoded by Glb1 and Neu1 and Ctsa and Galns.
- h2o + galactosyl glucosyl ceramide -> d-galactose + d-glucosyl-n-acylsphingosine in the lysosome. Beta-galactosidase, encoded by (Galns and Glb1 and Ctsa) or (Glb1 and Ctsa).
- h2o + d-glucosyl-n-acylsphingosine -> d-glucose + n-acylsphingosine in the lysosome. Glucosylceramidase, encoded by Gba1.
- h2o + n-acetylneuraminosyl-d-galactosyl-n-acetyl-d-galactosaminyl-(n-acetylneuraminosyl)-d-galactosyl-d-glucosylceramide dianion -> n-acetylneuraminate + ganglioside gm1 in the cytosol. Sialidase, Cytosol (Neu2), encoded by Neu2.
- h2o + ganglioside gm1 -> n-acetylneuraminate + gibberellin a1(1-) in the cytosol. Sialidase, Cytosol (Neu2), encoded by Neu2.
- h2o + gt1b -> n-acetylneuraminate + gd1b in the cytosol. Sialidase, Cytosol (Neu2), encoded by Neu2.
- h2o + gd1b -> n-acetylneuraminate + ganglioside gm1 in the cytosol. Sialidase, Cytosol (Neu2), encoded by Neu2.
- h2o + n-acetyl-beta-d-galactosaminyl-(1->4)-[alpha-n-acetylneuraminosyl-(2->3)]-beta-d-galactosyl-beta-d-glucosyl-(1<->1)-ceramide anion -> n-acetylneuraminate + gibberellin a2 in the cytosol. Sialidase, Cytosol (Neu2), encoded by Neu2.
- h2o + gq1b -> n-acetylneuraminate + gt1b in the extracellular space. Sialidase, Plasma Membrane (Neu3), encoded by Neu3.
- h2o + gt1b -> n-acetylneuraminate + gd1b in the extracellular space. Sialidase, Plasma Membrane (Neu3), encoded by Neu3.
- h2o + gd1b -> ganglioside gm1 + n-acetylneuraminate in the extracellular space. Sialidase, Plasma Membrane (Neu3), encoded by Neu3.
- h2o + n-acetylneuraminosyl-d-galactosyl-n-acetyl-d-galactosaminyl-(n-acetylneuraminosyl)-d-galactosyl-d-glucosylceramide dianion -> n-acetylneuraminate + ganglioside gm1 in the nucleus. Sialidase, Nucleus (Neu3 Or Neu1), encoded by Neu3 or Neu1.
- h2o + sphinganine 1 phosphate c18h39no5p -> phosphate + sphinganine c18h40no2 in the endoplasmic reticulum. sphingoid base-phosphate phosphatase (sphinganine 1-phosphatase), endoplasmic reticulum (EC 3.1.3, 3.1.3.-, 3.1.3.4), encoded by Sgpp1 or Sgpp2.
- h2o + sphingosine 1-phosphate -> phosphate + sphingosine cytosol in the endoplasmic reticulum. sphingoid base-phosphate phosphatase (sphinganine 1-phosphatase), endoplasmic reticulum (EC 3.1.3.4), encoded by Sgpp1 or Sgpp2.
- proton + l-serine + palmitoyl-coa (n-c16:0coa) -> co2 + coenzyme a + 3 dehydrosphinganine c18h38no2 in the cytosol. serine C-palmitoyltransferase (EC 2.3.1.50), encoded by (Sptlc1 and Sptlc2) or (Sptlc1 and Sptlc3).
- proton + nicotinamide adenine dinucleotide phosphate - reduced + 3 dehydrosphinganine c18h38no2 -> nicotinamide adenine dinucleotide phosphate + sphinganine c18h40no2 in the cytosol. 3-Dehydrosphinganine reductase (EC 1.1.1.102), encoded by Kdsr.
- sphinganine c18h40no2 + rtotal2coa c -> proton + coenzyme a + dihydroceramide in the cytosol. Sphingosine N-Acyltransferase, encoded by Cers4 or Cers5 or Cers2 or Cers3 or Cers6 or Cers1.
- proton + o2 + nicotinamide adenine dinucleotide phosphate - reduced + dihydroceramide -> h2o + nicotinamide adenine dinucleotide phosphate + phytoceramide-pool in the cytosol. HMR_0715, encoded by Degs2.
- proton + h2o + phytoceramide-pool -> r total 2 position + phytosphingosine in the cytosol. Phytoceramide Amidohydrolase, encoded by Acer3 or Asah1 or Acer1 or Acer2 or Asah2.
- proton + h2o + dihydroceramide <-> sphinganine c18h40no2 + r total 2 position in the cytosol. Ceramidase, encoded by Acer3 or Asah1 or Acer1 or Acer2 or Asah2.
- atp c10h12n5o13p3 + sphinganine c18h40no2 -> proton + adp c10h12n5o10p2 + sphinganine 1 phosphate c18h39no5p in the cytosol. sphingolipid long chain base kinase (sphinganine) (EC 2.7.1.91), encoded by Sphk2 or Sphk1.
- h2o + sphinganine 1 phosphate c18h39no5p -> phosphate + sphinganine c18h40no2 in the cytosol. 3-sn-phosphatidate phosphohydrolase Sphingolipid metabolism EC:3.1.3.4, encoded by Sgpp1 or Sgpp2.
- atp c10h12n5o13p3 + phytosphingosine -> proton + adp c10h12n5o10p2 + phytosphingosine-1-phosphate in the cytosol. Sphingosine Kinase 1, encoded by Sphk1.
- proton + nicotinamide adenine dinucleotide - reduced + o2 + dihydroceramide -> 2 h2o + nicotinamide adenine dinucleotide + n-acylsphingosine in the cytosol. RE2675, encoded by Degs1.
- atp c10h12n5o13p3 + n-acylsphingosine -> proton + adp c10h12n5o10p2 + ceramide 1-phosphate(2-) in the cytosol. Ceramide kinase, encoded by Cerk.
- proton + coenzyme a + n-acylsphingosine -> sphingosine cytosol + rtotal2coa c in the cytosol. Sphingosine N-Acyltransferase, encoded by Cers4 or Cers5 or Cers2 or Cers3 or Cers6 or Cers1.
- atp c10h12n5o13p3 + sphingosine cytosol -> proton + adp c10h12n5o10p2 + sphingosine 1-phosphate in the cytosol. sphingosine kinase 2 (EC 2.7.1.91), encoded by Sphk2 or Sphk1.
- sphingosine 1-phosphate -> ethanolamine phosphate c2h7no4p + hexadecenal in the cytosol. sphinganine-1-phosphate palmitaldehyde-lyase, encoded by Sgpl1.
- proton + nicotinamide adenine dinucleotide phosphate - reduced + hexadecenal -> nicotinamide adenine dinucleotide phosphate + hexadecanal c16h32o in the cytosol. hexadecanal:NADP+ delta2-oxidoreductase, no gene assigned.
- phosphatidylcholine + n-acylsphingosine -> Diacylglycerol + sphingomyelin betaine in the cytosol. Sphingomyelin synthase (cho), encoded by Sgms1 or Sgms2.
- h2o + sphingomyelin betaine -> proton + n-acylsphingosine + choline phosphate c5h13no4p in the cytosol. Sphingomyelin Phosphodiesterase, encoded by Smpd3 or Smpd2 or Smpd4 or Smpd1 or Enpp7.
- udpglucose + n-acylsphingosine -> proton + udp c9h11n2o12p2 + d-glucosyl-n-acylsphingosine in the cytosol. Ceramide Glucosyltransferase (EC 2.4.1.80), encoded by Ugcg.
- h2o + sphingosine 1-phosphate -> proton + hexadecanoate (n-c16:0) + ethanolamine phosphate c2h7no4p in the endoplasmic reticulum. Sphingosine-1-phosphate lyase, encoded by Sgpl1.
- h2o + sphingomyelin betaine -> proton + choline phosphate c5h13no4p + n-acylsphingosine in the lysosome. sphingomyelin phosphodiesterase 3, neutral membrane (neutral sphingomyelinase II), encoded by Smpd1.

Subsystem: SPHINGOLIPID METABOLISM